akk_GCF_018847015.1 (Zhangjyfree/fast-mic-manuscript): thymine degradation
Organism: an organism or community that the file does not name
5 reactions and 1 gene.

- H2O + 2 H+ + 3-Ureidopropanoate => CO2 + NH3 + beta-Alanine in the cytosol. N-Carbamoyl-beta-alanine amidohydrolase (EC 3.5.1.6), encoded by NZ_CP072018_1_2463. KEGG R00905; MetaNetX MNXR96347.
- H2O + 2 H+ + 3-Ureidoisobutyrate => CO2 + NH3 + 3-Aminoisobutanoate in the cytosol. 3-Ureidoisobutyrate amidohydrolase (EC 3.5.1.6), encoded by NZ_CP072018_1_2463.
- H2O + 2 H+ + 2-Fluoro-3-ureidopropionic acid => CO2 + NH3 + alpha-Fluoro-beta-alanine in the cytosol. alpha-fluoro-beta-ureidopropionic acid amidohydrolase (EC 3.5.1.6), encoded by NZ_CP072018_1_2463. KEGG R08228; MetaNetX MNXR95504.
- H2O + 2 H+ + 3-Ureidoisobutyrate => CO2 + NH3 + D-3-Amino-isobutanoate in the cytosol. 3-Ureidoisobutyrate amidohydrolase (EC 3.5.1.6), encoded by NZ_CP072018_1_2463.
- H2O + 2 H+ + 3-Ureidoisobutyrate => CO2 + NH3 + L-3-Amino-isobutyrate in the cytosol. 3-Ureidoisobutyrate amidohydrolase (EC 3.5.1.6), encoded by NZ_CP072018_1_2463.